Path2Models BMID000000141132: Butirosin and neomycin biosynthesis
Organism: Acidithiobacillus ferrivorans SS3
3 reactions and 5 genes.
The model assigns no subsystems; reactions are grouped by the KEGG pathway of their KEGG reaction, so a group may be only a fragment of its pathway. Arrows are two-way because the pipeline did not curate directions.

1. ATP:D-glucose 6-phosphotransferase, EC 2.7.1.1, 2.7.1.2
   H(+) + beta-D-glucose 6-phosphate(2-) + ADP ⇌ ATP + D-glucopyranose  (intracellular)
   Genes: Acife_0310

2. FMNH2:NAD+ oxidoreductase, EC 1.5.1.-, 1.5.1.29, 1.5.1.39, 1.5.1.41, 1.5.1.42
   2 H(+) + NADH(2-) + flavin mononucleotide ⇌ FMNH2 + NAD(+)  (intracellular)
   Genes: MetaCyc_GH39_606_MONOMER or MetaCyc_GH39_1220_MONOMER

3. FMNH2:NADP+ oxidoreductase, EC 1.5.1.-, 1.5.1.29, 1.5.1.38, 1.5.1.39
   2 H(+) + flavin mononucleotide + NADPH ⇌ FMNH2 + NADP(+)  (intracellular)
   Genes: MetaCyc_GH39_1510_MONOMER or MetaCyc_GH39_3170_MONOMER

Genes: Acife_0310, MetaCyc_GH39_606_MONOMER, MetaCyc_GH39_1220_MONOMER, MetaCyc_GH39_1510_MONOMER, MetaCyc_GH39_3170_MONOMER